One subsystem of AGORA2 Mycoplasma pneumoniae PI 1428, a genome-scale metabolic model of Mycoplasma pneumoniae PI 1428, version 2.01: 18 reactions and 4 genes.
Reactions are grouped by the subsystem they have in other AGORA2 strains.

reaction | equation | compartment | EC | gene rule | PMID
Hydrolysis of L-alanyl-L-aspartate | L-alanyl-L-aspartate + Water <=> L-alanine + L-aspartate | cytoplasm | 3.4.11.23 | map or C897_RS01080 or C897_RS03275 or C897_RS02700 | -
Hydrolysis of L-alanyl-L-glutamine | L-alanyl-L-glutamine + Water <=> L-alanine + L-glutamine | cytoplasm | 3.4.11.23 | map or C897_RS01080 or C897_RS03275 or C897_RS02700 | -
Hydrolysis of L-alanyl-L-glutamate | L-alanyl-L-glutamate + Water <=> L-alanine + L-glutamate | cytoplasm | 3.4.11.23 | map or C897_RS01080 or C897_RS03275 or C897_RS02700 | -
Hydrolysis of L-alanylglycine | L-alanylglycine + Water <=> L-alanine + Glycine | cytoplasm | 3.4.11.23 | C897_RS01080 or map or C897_RS03275 or C897_RS02700 | -
Hydrolysis of L-alanyl-L-histidine | L-alanyl-L-histidine + Water <=> L-alanine + L-histidine | cytoplasm | 3.4.11.23 | map or C897_RS01080 or C897_RS03275 or C897_RS02700 | -
Hydrolysis of L-alanyl-L-leucine | L-alanyl-L-leucine + Water <=> L-alanine + L-leucine | cytoplasm | 3.4.11.23 | C897_RS01080 or map or C897_RS03275 or C897_RS02700 | -
Hydrolysis of L-alanyl-L-threonine | L-alanyl-L-threonine + Water <=> L-alanine + L-threonine | cytoplasm | 3.4.11.23 | C897_RS01080 or map or C897_RS03275 or C897_RS02700 | -
Hydrolysis of L-methionyl-L-alanine | Water + L-methionyl-L-alanine <=> L-alanine + L-methionine | cytoplasm | 3.4.11.23 | C897_RS01080 or map or C897_RS03275 or C897_RS02700 | -
Hydrolysis of Glycyl-L-methionine | Glycyl-L-methionine + Water <=> Glycine + L-methionine | cytoplasm | 3.4.11.23 | C897_RS01080 or map or C897_RS03275 or C897_RS02700 | -
Hydrolysis of Glycyl-L-asparagine | Glycyl-L-asparagine + Water <=> L-asparagine + Glycine | cytoplasm | 3.4.11.23 | map or C897_RS01080 or C897_RS03275 or C897_RS02700 | -
Hydrolysis of Glycyl-L-aspartate | Glycyl-L-aspartate + Water <=> L-aspartate + Glycine | cytoplasm | 3.4.11.23 | map or C897_RS01080 or C897_RS03275 or C897_RS02700 | -
Hydrolysis of Glycyl-L-glutamine | Glycyl-L-glutamine + Water <=> L-glutamine + Glycine | cytoplasm | 3.4.11.23 | C897_RS01080 or map or C897_RS03275 or C897_RS02700 | -
Hydrolysis of Glycyl-L-glutamate | Glycyl-L-glutamate + Water <=> L-glutamate + Glycine | cytoplasm | 3.4.11.23 | map or C897_RS01080 or C897_RS03275 or C897_RS02700 | -
Hydrolysis of Glycylleucine | Glycylleucine + Water <=> Glycine + L-leucine | cytoplasm | 3.4.11.2 | map or C897_RS01080 or C897_RS03275 or C897_RS02700 | -
Hydrolysis of Glycylphenylalanine | Glycylphenylalanine + Water <=> Glycine + L-phenylalanine | cytoplasm | 3.4.11.2 | map or C897_RS01080 or C897_RS03275 or C897_RS02700 | -
Hydrolysis of Prolylglycine | Glycylproline + Water <=> Glycine + L-proline | cytoplasm | 3.4.13.18 | map or C897_RS01080 or C897_RS03275 or C897_RS02700 | -
Hydrolysis of Glycyl-L-tyrosine | Glycyl-L-tyrosine + Water <=> Glycine + L-tyrosine | cytoplasm | 3.4.11.23 | map or C897_RS01080 or C897_RS03275 or C897_RS02700 | -
Gly-Cys aminopeptidase | Gly-Cys + Water => L-cysteine + Glycine | cytoplasm | - | C897_RS01080 or map or C897_RS03275 or C897_RS02700 | -

Genes: map, C897_RS01080, C897_RS03275, C897_RS02700

Subsystem: Peptide metabolism